One subsystem of AGORA2 Clostridium bolteae 90A5, a genome-scale metabolic model of Clostridium bolteae 90A5, version 2.01: 11 reactions and 35 genes.

- alpha-Amino acid + H2O + NADP+ ⇌ 2-Oxocarboxylate + NADPH + Ammonium in the cytosol. alpha-amino acid:NADP+ oxidoreductase (deaminating), encoded by WP_002564822.1.
- Amide + H2O ⇌ R total + Ammonium in the cytosol. Amide hydrolase, encoded by (HMPREF1095_RS13150 or HMPREF1095_RS06430 or HMPREF1095_RS04330 or HMPREF1095_RS06450 or HMPREF1095_RS20080 or HMPREF1095_RS05345 or HMPREF1095_RS23940) or (WP_002568735.1 or WP_002568740.1 or WP_002569688.1 or HMPREF1095_RS00460 or HMPREF1095_RS27040 or WP_002565680.1).
- 2,3-bisphosphonato-D-glycerate(5-) + ATP + H+ ⇌ ADP + Cyclic 2,3-bisphospho-D-glycerate + phosphate in the cytosol. cyclic 2,3-diphosphoglycerate synthase, encoded by WP_002565296.1 or HMPREF1095_RS14960.
- 2-Deoxyribonucleoside triphosphate + H2O + Oxidized thioredoxin ⇌ Ribonucleoside triphosphate + Reduced thioredoxin in the cytosol. 2-Deoxyribonucleoside triphosphate:oxydized-thioredoxin 2-oxidoreductase, encoded by WP_002569873.1 or WP_002567688.1.
- L-arginine + Glyceraldehyde 3-phosphate ⇌ H+ + L-N2-(2-Carboxyethyl)arginine + phosphate in the cytosol. D-Glyceraldehyde 3-phosphate phosphatase, encoded by HMPREF1095_RS13020 or WP_002569289.1 or HMPREF1095_RS21885 or WP_002567064.1.
- tRNA-Containing-N7-Methylguanine + S-Adenosyl-L-homocysteine + H+ ⇌ tRNA-Guanine + S-Adenosyl-L-methionine in the cytosol. S-Adenosyl-L-Methionine:tRNA Guanine N7-Methyltransferase; (EC 2.1.1.33), encoded by WP_002567405.1. Rhea 42711; KEGG R00600.
- 2-Hydroxymethylnaphthalene + NAD+ ⇌ 2-Naphthaldehyde + H+ + NADH in the cytosol. alcohol:NAD+ oxidoreductase, encoded by WP_002565815.1 or WP_002568814.1 or HMPREF1095_RS21865 or WP_002569469.1 or WP_002565974.1 or HMPREF1095_RS27490 or WP_002566936.1 or WP_002569712.1 or WP_002567776.1.
- 1-Hydroxymethylnaphthalene + NAD+ ⇌ 1-Naphthaldehyde + H+ + NADH in the cytosol. alcohol:NAD+ oxidoreductase, encoded by WP_002569469.1 or WP_002565974.1 or WP_002565815.1 or WP_002568814.1 or HMPREF1095_RS21865 or WP_002569712.1 or WP_002567776.1 or HMPREF1095_RS27490 or WP_002566936.1.
- Primary alcohol + NAD+ ⇌ Aldehyde + H+ + NADH in the cytosol. primary_alcohol:NAD+ oxidoreductase, encoded by WP_002565974.1 or WP_002569469.1 or WP_002568814.1 or WP_002565815.1 or HMPREF1095_RS21865 or WP_002567776.1 or WP_002569712.1 or HMPREF1095_RS27490 or WP_002566936.1.
- [Acetyl-CoA carboxylase] phosphate + H2O ⇌ [Acetyl-CoA carboxylase] + H+ + phosphate in the cytosol. [Acetyl-CoA carboxylase] phosphate phosphohydrolase, encoded by WP_002569436.1 or WP_002569818.1 or WP_048928796.1.
- Secondary alcohol + NAD+ ⇌ H+ + Ketone + NADH in the cytosol. Secondary_alcohol:NAD+ oxidoreductase, encoded by WP_002565815.1 or WP_002568814.1 or HMPREF1095_RS21865 or WP_002569469.1 or WP_002565974.1 or HMPREF1095_RS27490 or WP_002566936.1 or WP_002569712.1 or WP_002567776.1.

Subsystem: Miscellaneous